Peptidoglycan biosynthesis - Bacillus amyloliquefaciens CC178
KEGG pathway bamc00550
Organism: Bacillus amyloliquefaciens CC178 (Prokaryotes > Bacteria > Bacilli > Bacillus)
Derived from the reference map by orthology, which does not show that the pathway is active here.
Only part of this genome's gene assignments is listed here.
Class: Metabolism > Glycan biosynthesis and metabolism

Reactions:
* UDP-N-acetyl-alpha-D-glucosamine => UDP-N-acetyl-3-(1-carboxyvinyl)-D-glucosamine. Phosphoenolpyruvate + UDP-N-acetyl-alpha-D-glucosamine <=> UDP-N-acetyl-3-(1-carboxyvinyl)-D-glucosamine + Orthophosphate (R00660, EC 2.5.1.7). Catalysed by UDP-N-acetylglucosamine 1-carboxyvinyltransferase: U471_35350, U471_35710.
* UDP-N-acetyl-3-(1-carboxyvinyl)-D-glucosamine => UDP-N-acetylmuramate. UDP-N-acetylmuramate + NAD+ <=> UDP-N-acetyl-3-(1-carboxyvinyl)-D-glucosamine + NADH + H+ (R03191, EC 1.3.1.98). Catalysed by UDP-N-acetylmuramate dehydrogenase: U471_15450.
* UDP-N-acetylmuramate => UDP-N-acetylmuramoyl-L-alanine. ATP + UDP-N-acetylmuramate + L-Alanine <=> ADP + Orthophosphate + UDP-N-acetylmuramoyl-L-alanine (R03193, EC 6.3.2.8). Catalysed by UDP-N-acetylmuramate--alanine ligase: U471_28030.
* UDP-N-acetylmuramoyl-L-alanine => UDP-N-acetylmuramoyl-L-alanyl-D-glutamate. ATP + UDP-N-acetylmuramoyl-L-alanine + D-Glutamate <=> ADP + Orthophosphate + UDP-N-acetylmuramoyl-L-alanyl-D-glutamate (R02783, EC 6.3.2.9). Catalysed by UDP-N-acetylmuramoylalanine--D-glutamate ligase: U471_15420.
* UDP-N-acetylmuramoyl-L-alanyl-gamma-D-glutamyl-L-lysine + D-Alanyl-D-alanine => UDPMurNAc(oyl-L-Ala-D-gamma-Glu-L-Lys-D-Ala-D-Ala). ATP + UDP-N-acetylmuramoyl-L-alanyl-gamma-D-glutamyl-L-lysine + D-Alanyl-D-alanine <=> ADP + Orthophosphate + UDPMurNAc(oyl-L-Ala-D-gamma-Glu-L-Lys-D-Ala-D-Ala) (R04573, EC 6.3.2.10). Catalysed by UDP-N-acetylmuramoyl-tripeptide--D-alanyl-D-alanine ligase: U471_04650.
* UDPMurNAc(oyl-L-Ala-D-gamma-Glu-L-Lys-D-Ala-D-Ala) + di-trans,poly-cis-Undecaprenyl phosphate => MurAc(oyl-L-Ala-D-gamma-Glu-L-Lys-D-Ala-D-Ala)-diphospho-undecaprenol. UDPMurNAc(oyl-L-Ala-D-gamma-Glu-L-Lys-D-Ala-D-Ala) + di-trans,poly-cis-Undecaprenyl phosphate <=> UMP + MurAc(oyl-L-Ala-D-gamma-Glu-L-Lys-D-Ala-D-Ala)-diphospho-undecaprenol (R05629, EC 2.7.8.13). Catalysed by phospho-N-acetylmuramoyl-pentapeptide-transferase: U471_15410.
* MurAc(oyl-L-Ala-D-gamma-Glu-L-Lys-D-Ala-D-Ala)-diphospho-undecaprenol => Undecaprenyl-diphospho-N-acetylmuramoyl-(N-acetylglucosamine)-L-alanyl-gamma-D-glutamyl-L-lysyl-D-alanyl-D-alanine. MurAc(oyl-L-Ala-D-gamma-Glu-L-Lys-D-Ala-D-Ala)-diphospho-undecaprenol + UDP-N-acetyl-alpha-D-glucosamine <=> Undecaprenyl-diphospho-N-acetylmuramoyl-(N-acetylglucosamine)-L-alanyl-gamma-D-glutamyl-L-lysyl-D-alanyl-D-alanine + UDP (R05662, EC 2.4.1.227). Catalysed by UDP-N-acetylglucosamine--N-acetylmuramyl-(pentapeptide) pyrophosphoryl-undecaprenol N-acetylglucosamine transferase: U471_15440.
* UDP-N-acetylmuramoyl-L-alanyl-D-glutamate => UDP-N-acetylmuramoyl-L-alanyl-gamma-D-glutamyl-meso-2,6-diaminopimelate. ATP + UDP-N-acetylmuramoyl-L-alanyl-D-glutamate + meso-2,6-Diaminoheptanedioate <=> ADP + Orthophosphate + UDP-N-acetylmuramoyl-L-alanyl-gamma-D-glutamyl-meso-2,6-diaminopimelate (R02788, EC 6.3.2.13). Catalysed by UDP-N-acetylmuramoyl-L-alanyl-D-glutamate--2,6-diaminopimelate ligase: U471_15400.
* UDP-N-acetylmuramoyl-L-alanyl-gamma-D-glutamyl-meso-2,6-diaminopimelate + D-Alanyl-D-alanine => UDP-N-acetylmuramoyl-L-alanyl-D-glutamyl-6-carboxy-L-lysyl-D-alanyl-D-alanine. ATP + UDP-N-acetylmuramoyl-L-alanyl-gamma-D-glutamyl-meso-2,6-diaminopimelate + D-Alanyl-D-alanine <=> ADP + Orthophosphate + UDP-N-acetylmuramoyl-L-alanyl-D-glutamyl-6-carboxy-L-lysyl-D-alanyl-D-alanine (R04617, EC 6.3.2.10). Catalysed by UDP-N-acetylmuramoyl-tripeptide--D-alanyl-D-alanine ligase: U471_04650.
* UDP-N-acetylmuramoyl-L-alanyl-D-glutamyl-6-carboxy-L-lysyl-D-alanyl-D-alanine + di-trans,poly-cis-Undecaprenyl phosphate => Undecaprenyl-diphospho-N-acetylmuramoyl-L-alanyl-D-glutamyl-meso-2,6-diaminopimeloyl-D-alanyl-D-alanine. UDP-N-acetylmuramoyl-L-alanyl-D-glutamyl-6-carboxy-L-lysyl-D-alanyl-D-alanine + di-trans,poly-cis-Undecaprenyl phosphate <=> UMP + Undecaprenyl-diphospho-N-acetylmuramoyl-L-alanyl-D-glutamyl-meso-2,6-diaminopimeloyl-D-alanyl-D-alanine (R05630, EC 2.7.8.13). Catalysed by phospho-N-acetylmuramoyl-pentapeptide-transferase: U471_15410.
* Undecaprenyl-diphospho-N-acetylmuramoyl-L-alanyl-D-glutamyl-meso-2,6-diaminopimeloyl-D-alanyl-D-alanine => Undecaprenyl-diphospho-N-acetylmuramoyl-(N-acetylglucosamine)-L-alanyl-D-glutamyl-meso-2,6-diaminopimeloyl-D-alanyl-D-alanine. Undecaprenyl-diphospho-N-acetylmuramoyl-L-alanyl-D-glutamyl-meso-2,6-diaminopimeloyl-D-alanyl-D-alanine + UDP-N-acetyl-alpha-D-glucosamine <=> Undecaprenyl-diphospho-N-acetylmuramoyl-(N-acetylglucosamine)-L-alanyl-D-glutamyl-meso-2,6-diaminopimeloyl-D-alanyl-D-alanine + UDP (R05032, EC 2.4.1.227). Catalysed by UDP-N-acetylglucosamine--N-acetylmuramyl-(pentapeptide) pyrophosphoryl-undecaprenol N-acetylglucosamine transferase: U471_15440.
* UDP-N-acetyl-3-(1-carboxyvinyl)-D-glucosamine => UDP-N-acetylmuramate. UDP-N-acetylmuramate + NADP+ <=> UDP-N-acetyl-3-(1-carboxyvinyl)-D-glucosamine + NADPH + H+ (R03192, EC 1.3.1.98). Catalysed by UDP-N-acetylmuramate dehydrogenase: U471_15450.
* D-Alanine <=> D-Alanyl-D-alanine. ATP + 2 D-Alanine <=> ADP + Orthophosphate + D-Alanyl-D-alanine (R01150, EC 6.3.2.4). Catalysed by D-alanine-D-alanine ligase: U471_04640.
* di-trans,poly-cis-Undecaprenol => di-trans,poly-cis-Undecaprenyl phosphate. ATP + di-trans,poly-cis-Undecaprenol <=> ADP + di-trans,poly-cis-Undecaprenyl phosphate (R05626, EC 2.7.1.66). Catalysed by undecaprenol kinase: U471_24440.
* trans,trans-Farnesyl diphosphate => di-trans,poly-cis-Undecaprenyl diphosphate. trans,trans-Farnesyl diphosphate + 8 Isopentenyl diphosphate <=> di-trans,poly-cis-Undecaprenyl diphosphate + 8 Diphosphate (R06447, EC 2.5.1.31). Catalysed by undecaprenyl diphosphate synthase: U471_16780.
* di-trans,poly-cis-Undecaprenyl diphosphate => di-trans,poly-cis-Undecaprenyl phosphate. di-trans,poly-cis-Undecaprenyl diphosphate + H2O <=> di-trans,poly-cis-Undecaprenyl phosphate + Orthophosphate (R05627, EC 3.6.1.27). Catalysed by undecaprenyl-diphosphatase: U471_29220; undecaprenyl-diphosphatase: U471_35100.

Other genes on the map:
* U471_21110: penicillin-binding protein 1A [K05366; EC 2.4.99.28, 3.4.16.4]
* U471_36820: peptidoglycan glycosyltransferase [K05837; EC 2.4.99.28]
* U471_19020: serine-type D-Ala-D-Ala carboxypeptidase/endopeptidase (penicillin-binding protein 4) [K07259; EC 3.4.16.4, 3.4.21.-]
* U471_20030: zinc D-Ala-D-Ala carboxypeptidase [K07260; EC 3.4.17.14]
* U471_15390: stage V sporulation protein D (sporulation-specific penicillin-binding protein) [K08384]
* U471_15380: penicillin-binding protein 2B [K08724]
* U471_10260: penicillin-binding protein 2A [K12555; EC 2.4.99.28, 3.4.16.4]
* U471_29590: penicillin-binding protein 4 [K18770; EC 2.4.99.28, 3.4.16.4]
* U471_36060: penicillin-binding protein 2D [K21464; EC 2.4.99.28, 3.4.16.4]
* U471_24130: penicillin-binding protein A [K21465]
* U471_14030: penicillin-binding protein H [K21466]
* U471_01710: serine-type D-Ala-D-Ala carboxypeptidase [K21469; EC 3.4.16.4]
